1262957.0 (lanl/friendlyNets): glycine biosynthesis II
Organism: Ruminococcus sp. CAG:382
3 reactions.
The model file names no subsystems; reactions are grouped by the subsystem or pathway that their identifiers have in BiGG, VMH, KEGG or MetaCyc, so a group may be only a fragment of its pathway.

reaction | equation | compartment | EC | gene rule | PMID
RXN-8629 | DIHYDROLIPOYL-GCVH + NAD => PROTEIN-LIPOYLLYSINE + NADH + H+ | cytosol | 1.8.1.4 | - | -
glycine:H-protein-lipoyllysine oxidoreductase (decarboxylating, acceptor-amino-methylating) | Glycine + H+ + PROTEIN-LIPOYLLYSINE => CO2 + AMINOMETHYLDIHYDROLIPOYL-GCVH | cytosol | 1.4.4.2 | - | -
[protein]-8-S-aminomethyldihydrolipoyllysine:tetrahydrofolate aminomethyltransferase (ammonia-forming) | AMINOMETHYLDIHYDROLIPOYL-GCVH + Tetrahydrofolate => NH3 + 5-10-Methylenetetrahydrofolate + DIHYDROLIPOYL-GCVH | cytosol | 2.1.2.10 | - | -